v4.1.2 (JBiaggi/GECKO): Biosynthesis of secondary metabolites (part 2 of 6)
Organism: Yarrowia lipolytica
697 reactions and 246 genes.

- 0.00493496 prot_Q6C7P9 + fumarate + L-arginine -> (N(omega)-L-arginino)succinic acid in the cytoplasm. argininosuccinate lyase (reversible) (EC 4.3.2.1), encoded by YALI0D26367g. Reaction included due to orthology and bidirectional BLAST with S. cerevisiae gene, added by getModelFromHomology
- 0.00493496 prot_Q6C7P9 + (N(omega)-L-arginino)succinic acid -> fumarate + L-arginine in the cytoplasm. argininosuccinate lyase (EC 4.3.2.1), encoded by YALI0D26367g. Reaction included due to orthology and bidirectional BLAST with S. cerevisiae gene, added by getModelFromHomology
- 0.0127838 prot_Q6CCT2 + fumarate + H2O -> (S)-malate in the cytoplasm. fumarase, cytoplasmic (EC 4.2.1.2), encoded by YALI0C06776g. PMID 11585823, 20231875. Reaction included due to orthology and bidirectional BLAST with S. cerevisiae gene, added by getModelFromHomology
- 0.0319595 prot_Q6CCT2 + (S)-malate -> fumarate + H2O in the cytoplasm. fumarase, cytoplasmic (reversible) (EC 4.2.1.2), encoded by YALI0C06776g. PMID 11585823, 20231875. Reaction included due to orthology and bidirectional BLAST with S. cerevisiae gene, added by getModelFromHomology
- 0.00843607 prot_Q6C5X9 + (S)-malate + NAD -> H+ + NADH + oxaloacetate in the cytoplasm. malate dehydrogenase, cytoplasmic (EC 1.1.1.37), encoded by YALI0E14190g. PMID 11914276. Reaction included due to bidirectional BLAST with S. cerevisiae gene, added by getModelFromHomology
- 7.91575e-05 prot_Q6C5X9 + H+ + NADH + oxaloacetate -> (S)-malate + NAD in the cytoplasm. malate dehydrogenase, cytoplasmic (reversible) (EC 1.1.1.37), encoded by YALI0E14190g. PMID 11914276. Reaction included due to bidirectional BLAST with S. cerevisiae gene, added by getModelFromHomology
- 0.453501 prot_Q6CBN4 + ATP + oxaloacetate -> ADP + CO2 + phosphoenolpyruvate in the cytoplasm. phosphoenolpyruvate carboxykinase (EC 4.1.1.49), encoded by YALI0C16995g. Reaction included due to orthology and bidirectional BLAST with S. cerevisiae gene, added by getModelFromHomology
- 0.0875159 prot_Q6CCS4 + D-erythrose 4-phosphate + H2O + phosphoenolpyruvate -> 7-phospho-2-dehydro-3-deoxy-D-arabino-heptonic acid + phosphate in the cytoplasm. 3-deoxy-D-arabino-heptulosonate 7-phosphate synthetase (EC 2.5.1.54), encoded by YALI0C06952g. PMID 2880280. Reaction included due to orthology and bidirectional BLAST with S. cerevisiae gene, added by getModelFromHomology
- 1.38447 prot_Q6C1X5 + 3-phosphoshikimic acid + phosphoenolpyruvate -> 5-O-(1-carboxyvinyl)-3-phosphoshikimic acid + phosphate in the cytoplasm. 3-phosphoshikimate 1-carboxyvinyltransferase (EC 1.1.1.25, 2.5.1.19, 2.7.1.71, 4.2.1.10, 4.2.3.4), encoded by YALI0F12639g. PMID 6355828. Reaction included due to orthology and bidirectional BLAST with S. cerevisiae gene, added by getModelFromHomology
- 1.28515 prot_Q6C8Q1 + 5-O-(1-carboxyvinyl)-3-phosphoshikimic acid -> chorismate + phosphate in the cytoplasm. chorismate synthase (EC 4.2.3.5), encoded by YALI0D17930g. PMID 8971708. Reaction included due to orthology and bidirectional BLAST with S. cerevisiae gene, added by getModelFromHomology
- 0.0408551 prot_Q6C5V8 + 0.0380157 prot_Q6C9H7 + chorismate + L-glutamine -> anthranilate + H+ + L-glutamate + pyruvate in the cytoplasm. anthranilate synthase (EC 4.1.3.27), encoded by YALI0E14751g and YALI0D11110g. PMID 8001582. Reaction included due to orthology and bidirectional BLAST with S. cerevisiae gene, added by getModelFromHomology
- 0.0105721 prot_Q6C120 + 3-methyl-2-oxobutanoate + L-glutamate -> 2-oxoglutarate + L-valine in the cytoplasm. valine transaminase (reversible) (EC 2.6.1.42), encoded by YALI0F19910g. PMID 9748245. Reaction included due to orthology and bidirectional BLAST with S. cerevisiae gene, added by getModelFromHomology
- 0.027448 prot_Q6C551 + 2-oxoglutarate + L-tryptophan -> indole-3-pyruvate + L-glutamate in the cytoplasm. tryptophan transaminase (EC 2.6.1.39, 2.6.1.57), encoded by YALI0E20977g. PMID 9491082, 9491083. Reaction included due to orthology and bidirectional BLAST with S. cerevisiae gene, added by getModelFromHomology
- 0.0269715 prot_Q6C551 + 2-oxoglutarate + L-tyrosine -> 3-(4-hydroxyphenyl)pyruvate + L-glutamate in the cytoplasm. tyrosine transaminase (reversible) (EC 2.6.1.39, 2.6.1.57), encoded by YALI0E20977g. PMID 9491082, 9491083. Reaction included due to orthology and bidirectional BLAST with S. cerevisiae gene, added by getModelFromHomology
- 0.852332 prot_Q6CCZ6 + 3-(4-hydroxyphenyl)pyruvate + L-alanine -> L-tyrosine + pyruvate in the cytoplasm. tyrosine transaminase (EC 2.6.1.57, 2.6.1.7), encoded by YALI0C05258g. PMID 9491082, 9491083. Reaction included due to orthology with S. cerevisiae gene, added by getModelFromHomology
- 0.852332 prot_Q6CCZ6 + L-tyrosine + pyruvate -> 3-(4-hydroxyphenyl)pyruvate + L-alanine in the cytoplasm. tyrosine transaminase (reversible) (EC 2.6.1.57, 2.6.1.7), encoded by YALI0C05258g. PMID 9491082, 9491083. Reaction included due to orthology with S. cerevisiae gene, added by getModelFromHomology
- 0.088858 prot_Q6CA04 + H+ + pyruvate -> acetaldehyde + CO2 in the cytoplasm. pyruvate decarboxylase (EC 4.1.1.-, 4.1.1.1, 4.1.1.43, 4.1.1.74), encoded by YALI0D06930g.
- 0.088858 prot_Q6CA04 + 2 acetaldehyde -> (R)-acetoin in the cytoplasm. acetaldehyde condensation (EC 4.1.1.-, 4.1.1.1, 4.1.1.43, 4.1.1.74), encoded by YALI0D06930g. PMID 12902239.
- 0.0841787 prot_Q6C9L5 + 2 acetaldehyde -> (R)-acetoin in the cytoplasm. acetaldehyde condensation (EC 4.1.1.-, 4.1.1.1, 4.1.1.43, 4.1.1.74), encoded by YALI0D10131g. PMID 12902239.
- 0.088858 prot_Q6CA04 + acetaldehyde + H+ + pyruvate -> (R)-acetoin + CO2 in the cytoplasm. pyruvate decarboxylase (acetoin-forming) (EC 4.1.1.-, 4.1.1.1, 4.1.1.43, 4.1.1.74), encoded by YALI0D06930g. PMID 12902239.
- 0.0841787 prot_Q6C9L5 + acetaldehyde + H+ + pyruvate -> (R)-acetoin + CO2 in the cytoplasm. pyruvate decarboxylase (acetoin-forming) (EC 4.1.1.-, 4.1.1.1, 4.1.1.43, 4.1.1.74), encoded by YALI0D10131g. PMID 12902239.
- 0.00293571 prot_Q6CGX5 + acetaldehyde + H+ + NADH -> ethanol + NAD in the cytoplasm. alcohol dehydrogenase, (acetaldehyde to ethanol) (EC 1.1.1.1), encoded by YALI0A15147g. PMID 12499363.
- 0.003425 prot_Q6CGX5 + ethanol + NAD -> acetaldehyde + H+ + NADH in the cytoplasm. alcohol dehydrogenase (ethanol to acetaldehyde) (EC 1.1.1.1), encoded by YALI0A15147g. PMID 12702265. Reaction included due to orthology with S. cerevisiae gene, added by getModelFromHomology
- 0.00294087 prot_Q6CGT5 + acetaldehyde + H+ + NADH -> ethanol + NAD in the cytoplasm. alcohol dehydrogenase, (acetaldehyde to ethanol) (EC 1.1.1.1), encoded by YALI0A16379g. PMID 12499363.
- 0.00343102 prot_Q6CGT5 + ethanol + NAD -> acetaldehyde + H+ + NADH in the cytoplasm. alcohol dehydrogenase (ethanol to acetaldehyde) (EC 1.1.1.1), encoded by YALI0A16379g. PMID 12702265. Reaction included due to orthology with S. cerevisiae gene, added by getModelFromHomology
- 0.00294667 prot_Q6C7T0 + acetaldehyde + H+ + NADH -> ethanol + NAD in the cytoplasm. alcohol dehydrogenase, (acetaldehyde to ethanol) (EC 1.1.1.1), encoded by YALI0D25630g. PMID 12499363.
- 0.00343778 prot_Q6C7T0 + ethanol + NAD -> acetaldehyde + H+ + NADH in the cytoplasm. alcohol dehydrogenase (ethanol to acetaldehyde) (EC 1.1.1.1), encoded by YALI0D25630g. PMID 12702265. Reaction included due to orthology with S. cerevisiae gene, added by getModelFromHomology
- 0.00298048 prot_Q6C6P0 + acetaldehyde + H+ + NADH -> ethanol + NAD in the cytoplasm. alcohol dehydrogenase, (acetaldehyde to ethanol) (EC 1.1.1.1), encoded by YALI0E07766g. PMID 12499363.
- 0.00347722 prot_Q6C6P0 + ethanol + NAD -> acetaldehyde + H+ + NADH in the cytoplasm. alcohol dehydrogenase (ethanol to acetaldehyde) (EC 1.1.1.1), encoded by YALI0E07766g. PMID 12702265. Reaction included due to orthology with S. cerevisiae gene, added by getModelFromHomology
- 0.00296151 prot_F2Z678 + acetaldehyde + H+ + NADH -> ethanol + NAD in the cytoplasm. alcohol dehydrogenase, (acetaldehyde to ethanol) (EC 1.1.1.1), encoded by YALI0E17787g. PMID 12499363.
- 0.00345509 prot_F2Z678 + ethanol + NAD -> acetaldehyde + H+ + NADH in the cytoplasm. alcohol dehydrogenase (ethanol to acetaldehyde) (EC 1.1.1.1), encoded by YALI0E17787g. PMID 12702265. Reaction included due to orthology with S. cerevisiae gene, added by getModelFromHomology
- 0.0616875 prot_Q6CD79 + acetaldehyde + H2O + NAD -> acetate + H+ + NADH in the cytoplasm. acetaldehyde dehydrogenase (EC 1.2.1.3), encoded by YALI0C03025g. Reaction included due to bidirectional BLAST with S. cerevisiae gene, added by getModelFromHomology
- 0.0615799 prot_Q6C9V7 + acetaldehyde + H2O + NAD -> acetate + H+ + NADH in the cytoplasm. acetaldehyde dehydrogenase (EC 1.2.1.3), encoded by YALI0D07942g. Reaction included due to bidirectional BLAST with S. cerevisiae gene, added by getModelFromHomology
- 0.0654201 prot_Q6C7J6 + acetaldehyde + H2O + NAD -> acetate + H+ + NADH in the cytoplasm. acetaldehyde dehydrogenase (EC 1.2.1.3), encoded by YALI0E00264g. Reaction included due to bidirectional BLAST with S. cerevisiae gene, added by getModelFromHomology
- 0.0649028 prot_Q6C2W9 + acetaldehyde + H2O + NAD -> acetate + H+ + NADH in the cytoplasm. acetaldehyde dehydrogenase (EC 1.2.1.3), encoded by YALI0F04444g. Reaction included due to bidirectional BLAST with S. cerevisiae gene, added by getModelFromHomology
- 0.0841787 prot_Q6C9L5 + H+ + pyruvate -> acetaldehyde + CO2 in the cytoplasm. pyruvate decarboxylase (EC 4.1.1.-, 4.1.1.1, 4.1.1.43, 4.1.1.74), encoded by YALI0D10131g.
- 0.00919498 prot_Q6C120 + 2-oxoglutarate + L-valine -> 3-methyl-2-oxobutanoate + L-glutamate in the cytoplasm. valine transaminase (EC 2.6.1.42), encoded by YALI0F19910g. PMID 9748245. Reaction included due to orthology and bidirectional BLAST with S. cerevisiae gene, added by getModelFromHomology
- 0.088858 prot_Q6CA04 + 3-methyl-2-oxobutanoate + H+ -> CO2 + isobutyraldehyde in the cytoplasm. 3-methyl-2-oxobutanoate decarboxylase (EC 4.1.1.-, 4.1.1.1, 4.1.1.43, 4.1.1.74), encoded by YALI0D06930g. PMID 12902239.
- 0.00624241 prot_Q6CGX5 + H+ + isobutyraldehyde + NADH -> isobutanol + NAD in the cytoplasm. aldehyde dehydrogenase (isobutyl alcohol, NAD) (EC 1.1.1.-, 1.1.1.1, 1.1.1.284), encoded by YALI0A15147g. PMID 12702265. Reaction included due to orthology with S. cerevisiae gene, added by getModelFromHomology
- 0.00625338 prot_Q6CGT5 + H+ + isobutyraldehyde + NADH -> isobutanol + NAD in the cytoplasm. aldehyde dehydrogenase (isobutyl alcohol, NAD) (EC 1.1.1.-, 1.1.1.1, 1.1.1.284), encoded by YALI0A16379g. PMID 12702265. Reaction included due to orthology with S. cerevisiae gene, added by getModelFromHomology
- 0.00626569 prot_Q6C7T0 + H+ + isobutyraldehyde + NADH -> isobutanol + NAD in the cytoplasm. aldehyde dehydrogenase (isobutyl alcohol, NAD) (EC 1.1.1.-, 1.1.1.1, 1.1.1.284), encoded by YALI0D25630g. PMID 12702265. Reaction included due to orthology with S. cerevisiae gene, added by getModelFromHomology
- 0.00633759 prot_Q6C6P0 + H+ + isobutyraldehyde + NADH -> isobutanol + NAD in the cytoplasm. aldehyde dehydrogenase (isobutyl alcohol, NAD) (EC 1.1.1.-, 1.1.1.1, 1.1.1.284), encoded by YALI0E07766g. PMID 12702265. Reaction included due to orthology with S. cerevisiae gene, added by getModelFromHomology
- 0.00629725 prot_F2Z678 + H+ + isobutyraldehyde + NADH -> isobutanol + NAD in the cytoplasm. aldehyde dehydrogenase (isobutyl alcohol, NAD) (EC 1.1.1.-, 1.1.1.1, 1.1.1.284), encoded by YALI0E17787g. PMID 12702265. Reaction included due to orthology with S. cerevisiae gene, added by getModelFromHomology
- 0.32533 prot_Q6C297 + H+ + isobutyraldehyde + NADH -> isobutanol + NAD in the cytoplasm. aldehyde dehydrogenase (isobutyl alcohol, NAD) (EC 1.1.1.-, 1.1.1.1, 1.1.1.284), encoded by YALI0F09603g. PMID 12702265. Reaction included due to orthology with S. cerevisiae gene, added by getModelFromHomology
- 0.0841787 prot_Q6C9L5 + 3-methyl-2-oxobutanoate + H+ -> CO2 + isobutyraldehyde in the cytoplasm. 3-methyl-2-oxobutanoate decarboxylase (EC 4.1.1.-, 4.1.1.1, 4.1.1.43, 4.1.1.74), encoded by YALI0D10131g. PMID 12902239.
- 0.0220875 prot_Q6C5J7 + chorismate -> prephenate in the cytoplasm. chorismate mutase (EC 5.4.99.5), encoded by YALI0E17479g. PMID 3027508. Reaction included due to orthology and bidirectional BLAST with S. cerevisiae gene, added by getModelFromHomology
- 0.00460202 prot_Q6CEA0 + H+ + prephenate -> CO2 + H2O + keto-phenylpyruvate in the cytoplasm. prephenate dehydratase (EC 4.2.1.51), encoded by YALI0B17336g. PMID 7502583. Reaction included due to orthology with S. cerevisiae gene, added by getModelFromHomology
- 0.517617 prot_Q6C1B7 + NADP(+) + prephenate -> 3-(4-hydroxyphenyl)pyruvate + CO2 + NADPH in the cytoplasm. prephenate dehydrogenase (NADP) (EC 1.3.1.13), encoded by YALI0F17644g. PMID 2697638. Reaction included due to orthology and bidirectional BLAST with S. cerevisiae gene, added by getModelFromHomology
- 0.385693 prot_Q6C1F3 + H2O + phosphoenolpyruvate -> 2-phospho-D-glyceric acid in the cytoplasm. enolase (reversible) (EC 4.2.1.11), encoded by YALI0F16819g. PMID 7520111. Reaction included due to orthology and bidirectional BLAST with S. cerevisiae gene, added by getModelFromHomology
- 0.0571329 prot_Q6C1F3 + 2-phospho-D-glyceric acid -> H2O + phosphoenolpyruvate in the cytoplasm. enolase (EC 4.2.1.11), encoded by YALI0F16819g. PMID 7520111. Reaction included due to orthology and bidirectional BLAST with S. cerevisiae gene, added by getModelFromHomology
- 0.0678496 prot_P30614 + ADP + H+ + phosphoenolpyruvate -> ATP + pyruvate in the cytoplasm. pyruvate kinase (EC 2.7.1.40), encoded by YALI0F09185g. PMID 6185493. Reaction included due to orthology and bidirectional BLAST with S. cerevisiae gene, added by getModelFromHomology
- 0.0144439 prot_Q6CFX7 + 2-phospho-D-glyceric acid -> 3-phosphoglycerate in the cytoplasm. phosphoglycerate mutase (reversible) (EC 5.4.2.11), encoded by YALI0B02728g. PMID 3033435. Reaction included due to orthology and bidirectional BLAST with S. cerevisiae gene, added by getModelFromHomology
- 0.0351318 prot_P29407 + 3-phosphoglycerate + ATP -> 1,3-bisphospho-D-glycerate + ADP in the cytoplasm. phosphoglycerate kinase (reversible) (EC 2.7.2.3), encoded by YALI0D12400g. PMID 6347186. Reaction included due to bidirectional BLAST with S. cerevisiae gene, added by getModelFromHomology
- 0.0144439 prot_Q6CFX7 + 1,3-bisphospho-D-glycerate -> 2,3-bisphospho-D-glyceric acid + H+ in the cytoplasm. diphosphoglyceromutase (EC 5.4.2.11), encoded by YALI0B02728g. PMID 6313356. Reaction included due to orthology and bidirectional BLAST with S. cerevisiae gene, added by getModelFromHomology
- 0.0144439 prot_Q6CFX7 + 2,3-bisphospho-D-glyceric acid + H+ -> 1,3-bisphospho-D-glycerate in the cytoplasm. diphosphoglyceromutase (reversible) (EC 5.4.2.11), encoded by YALI0B02728g. PMID 6313356. Reaction included due to orthology and bidirectional BLAST with S. cerevisiae gene, added by getModelFromHomology
- 0.135186 prot_Q6CCU7 + 1,3-bisphospho-D-glycerate + H+ + NADH -> glyceraldehyde 3-phosphate + NAD + phosphate in the cytoplasm. glyceraldehyde-3-phosphate dehydrogenase (reversible) (EC 1.2.1.12), encoded by YALI0C06369g. PMID 3905788. Reaction included due to orthology and bidirectional BLAST with S. cerevisiae gene, added by getModelFromHomology
- 0.0343094 prot_Q6CCU7 + glyceraldehyde 3-phosphate + NAD + phosphate -> 1,3-bisphospho-D-glycerate + H+ + NADH in the cytoplasm. glyceraldehyde-3-phosphate dehydrogenase (EC 1.2.1.12), encoded by YALI0C06369g. PMID 3905788. Reaction included due to orthology and bidirectional BLAST with S. cerevisiae gene, added by getModelFromHomology
- 0.0129132 prot_P29407 + 1,3-bisphospho-D-glycerate + ADP -> 3-phosphoglycerate + ATP in the cytoplasm. phosphoglycerate kinase (EC 2.7.2.3), encoded by YALI0D12400g. PMID 6347186. Reaction included due to bidirectional BLAST with S. cerevisiae gene, added by getModelFromHomology
- 0.0144439 prot_Q6CFX7 + 3-phosphoglycerate -> 2-phospho-D-glyceric acid in the cytoplasm. phosphoglycerate mutase (EC 5.4.2.11), encoded by YALI0B02728g. PMID 3033435. Reaction included due to orthology and bidirectional BLAST with S. cerevisiae gene, added by getModelFromHomology
- 0.763226 prot_Q6C1K2 + glyceraldehyde 3-phosphate + sedoheptulose 7-phosphate -> D-erythrose 4-phosphate + D-fructose 6-phosphate in the cytoplasm. transaldolase (EC 2.2.1.2), encoded by YALI0F15587g. PMID 8300619. Reaction included due to orthology and bidirectional BLAST with S. cerevisiae gene, added by getModelFromHomology
- 0.433273 prot_Q6C1K2 + D-erythrose 4-phosphate + D-fructose 6-phosphate -> glyceraldehyde 3-phosphate + sedoheptulose 7-phosphate in the cytoplasm. transaldolase (reversible) (EC 2.2.1.2), encoded by YALI0F15587g. PMID 8300619. Reaction included due to orthology and bidirectional BLAST with S. cerevisiae gene, added by getModelFromHomology
- 0.217334 prot_Q6C6T4 + glyceraldehyde 3-phosphate + sedoheptulose 7-phosphate -> D-xylulose 5-phosphate + ribose-5-phosphate in the cytoplasm. transketolase 1 (reversible) (EC 2.2.1.1), encoded by YALI0E06479g. PMID 8268320. Reaction included due to orthology and bidirectional BLAST with S. cerevisiae gene, added by getModelFromHomology
- 0.00581261 prot_Q6CC71 + D-xylulose 5-phosphate -> D-ribulose 5-phosphate in the cytoplasm. ribulose 5-phosphate 3-epimerase (reversible) (EC 5.1.3.1), encoded by YALI0C11880g. PMID 9032985. Reaction included due to orthology and bidirectional BLAST with S. cerevisiae gene, added by getModelFromHomology
- 0.00581261 prot_Q6CC71 + D-ribulose 5-phosphate -> D-xylulose 5-phosphate in the cytoplasm. ribulose 5-phosphate 3-epimerase (EC 5.1.3.1), encoded by YALI0C11880g. PMID 9032985. Reaction included due to orthology and bidirectional BLAST with S. cerevisiae gene, added by getModelFromHomology
- 0.217334 prot_Q6C6T4 + D-xylulose 5-phosphate + ribose-5-phosphate -> glyceraldehyde 3-phosphate + sedoheptulose 7-phosphate in the cytoplasm. transketolase 1 (EC 2.2.1.1), encoded by YALI0E06479g. PMID 8268320. Reaction included due to orthology and bidirectional BLAST with S. cerevisiae gene, added by getModelFromHomology
- 0.217334 prot_Q6C6T4 + D-fructose 6-phosphate + glyceraldehyde 3-phosphate -> D-erythrose 4-phosphate + D-xylulose 5-phosphate in the cytoplasm. transketolase 2 (reversible) (EC 2.2.1.1), encoded by YALI0E06479g. Reaction included due to orthology and bidirectional BLAST with S. cerevisiae gene, added by getModelFromHomology
- 0.217334 prot_Q6C6T4 + D-erythrose 4-phosphate + D-xylulose 5-phosphate -> D-fructose 6-phosphate + glyceraldehyde 3-phosphate in the cytoplasm. transketolase 2 (EC 2.2.1.1), encoded by YALI0E06479g. Reaction included due to orthology and bidirectional BLAST with S. cerevisiae gene, added by getModelFromHomology
- 0.000445941 prot_Q6C2T9 + glyceraldehyde 3-phosphate -> dihydroxyacetone phosphate in the cytoplasm. triose-phosphate isomerase (reversible) (EC 5.3.1.1), encoded by YALI0F05214g. PMID 6759603. Reaction included due to orthology and bidirectional BLAST with S. cerevisiae gene, added by getModelFromHomology
- 0.0148944 prot_Q6C2T9 + dihydroxyacetone phosphate -> glyceraldehyde 3-phosphate in the cytoplasm. triose-phosphate isomerase (EC 5.3.1.1), encoded by YALI0F05214g. PMID 6759603. Reaction included due to orthology and bidirectional BLAST with S. cerevisiae gene, added by getModelFromHomology
- 0.0807291 prot_P59680 + ATP + sedoheptulose 7-phosphate -> ADP + H+ + sedoheptulose 1,7-bisphosphate in the cytoplasm. phosphofructokinase (s7p) (EC 2.7.1.11), encoded by YALI0D16357g and YALI0D16357g. Reaction included due to bidirectional BLAST with S. cerevisiae gene, added by getModelFromHomology
- 1.82646 prot_Q6C9Q2 + sedoheptulose 1,7-bisphosphate -> phosphate + sedoheptulose 7-phosphate in the cytoplasm. sedoheptulose bisphosphatase (EC 3.1.3.37), encoded by YALI0D09229g. PMID 21663798, 22672422. Reaction included due to orthology and bidirectional BLAST with S. cerevisiae gene, added by getModelFromHomology
- 15.0812 prot_Q6C0G0 + 22.7008 prot_Q6CER7 + ATP + ribose-5-phosphate -> AMP + H+ + PRPP in the cytoplasm. phosphoribosylpyrophosphate synthetase (EC 2.7.6.1), encoded by YALI0F25047g and YALI0B13552g. PMID 10212224. Reaction included due to orthology and bidirectional BLAST with S. cerevisiae gene, added by getModelFromHomology, manual curated grRules
- 3.29846 prot_Q99145 + ATP + PRPP -> 5-phosphoribosyl-ATP + diphosphate in the cytoplasm. ATP phosphoribosyltransferase (EC 2.4.2.17), encoded by YALI0C05170g. Reaction included due to bidirectional BLAST with S. cerevisiae gene, added by getModelFromHomology
- 0.728333 prot_Q6CGV2 + 5-phosphoribosyl-ATP + H2O -> 1-(5-phosphoribosyl)-5'-AMP + diphosphate + H+ in the cytoplasm. phosphoribosyl-ATP pyrophosphatase (EC 1.1.1.23, 3.5.4.19, 3.6.1.31), encoded by YALI0A15950g. Reaction included due to bidirectional BLAST with S. cerevisiae gene, added by getModelFromHomology
- 0.728333 prot_Q6CGV2 + 1-(5-phosphoribosyl)-5'-AMP + H2O -> 1-(5-phospho-D-ribosyl)-5-[(5-phospho-D-ribosylamino)methylideneamino]imidazole-4-carboxamide in the cytoplasm. phosphoribosyl-AMP cyclohydrolase (EC 1.1.1.23, 3.5.4.19, 3.6.1.31), encoded by YALI0A15950g. PMID 7049842. Reaction included due to bidirectional BLAST with S. cerevisiae gene, added by getModelFromHomology
- 0.252587 prot_Q6C2U0 + 1-(5-phospho-D-ribosyl)-5-[(5-phospho-D-ribosylamino)methylideneamino]imidazole-4-carboxamide -> 5-[(5-phospho-1-deoxy-D-ribulos-1-ylamino)methylideneamino]-1-(5-phospho-D-ribosyl)imidazole-4-carboxamide in the cytoplasm. 1-(5-phosphoribosyl)-5-[(5-phosphoribosylamino)methylideneamino)imidazole-4-carboxamide isomerase (EC 5.3.1.16), encoded by YALI0F05192g. Reaction included due to orthology and bidirectional BLAST with S. cerevisiae gene, added by getModelFromHomology
- 0.00267501 prot_Q6CCR8 + 5-[(5-phospho-1-deoxy-D-ribulos-1-ylamino)methylideneamino]-1-(5-phospho-D-ribosyl)imidazole-4-carboxamide + L-glutamine -> AICAR + D-erythro-1-(imidazol-4-yl)glycerol 3-phosphate + H+ + L-glutamate in the cytoplasm. Imidazole-glycerol-3-phosphate synthase (EC 2.4.2.-, 4.1.3.-), encoded by YALI0C07128g. Reaction included due to orthology and bidirectional BLAST with S. cerevisiae gene, added by getModelFromHomology
- 0.00673333 prot_Q6C3L0 + D-erythro-1-(imidazol-4-yl)glycerol 3-phosphate -> 3-(imidazol-4-yl)-2-oxopropyl dihydrogen phosphate + H2O in the cytoplasm. imidazoleglycerol-phosphate dehydratase (EC 4.2.1.19), encoded by YALI0E33957g. Reaction included due to orthology and bidirectional BLAST with S. cerevisiae gene, added by getModelFromHomology
- 1.50064 prot_Q6C5M6 + guanine + PRPP -> diphosphate + GMP in the cytoplasm. guanine phosphoribosyltransferase (EC 2.4.2.8), encoded by YALI0E16753g. Reaction included due to orthology and bidirectional BLAST with S. cerevisiae gene, added by getModelFromHomology
- 1.33762 prot_Q6C5M6 + hypoxanthine + PRPP -> diphosphate + IMP in the cytoplasm. hypoxanthine phosphoribosyltransferase (Hypoxanthine) (EC 2.4.2.8), encoded by YALI0E16753g. Reaction included due to orthology and bidirectional BLAST with S. cerevisiae gene, added by getModelFromHomology
- 5.90809 prot_Q6CEI8 + H2O + L-glutamine + PRPP -> 5-phosphoribosylamine + diphosphate + L-glutamate in the cytoplasm. phosphoribosylpyrophosphate amidotransferase (EC 2.4.2.14), encoded by YALI0B15304g. Reaction included due to orthology and bidirectional BLAST with S. cerevisiae gene, added by getModelFromHomology
- 0.000138643 prot_Q6CFH4 + ribose-5-phosphate -> D-ribulose 5-phosphate in the cytoplasm. ribose-5-phosphate isomerase (reversible) (EC 5.3.1.6), encoded by YALI0B06941g. PMID 9763699. Reaction included due to bidirectional BLAST with S. cerevisiae gene, added by getModelFromHomology
- 34.6492 prot_Q6C6P6 + H2O + L-arginine -> ornithine + urea in the cytoplasm. arginase (EC 3.5.3.1), encoded by YALI0E07535g. Reaction included due to orthology and bidirectional BLAST with S. cerevisiae gene, added by getModelFromHomology
- 0.00295515 prot_Q6C924 + carbamoyl phosphate + ornithine -> H+ + L-citrulline + phosphate in the cytoplasm. ornithine carbamoyltransferase (EC 2.1.3.3), encoded by YALI0D14894g. Reaction included due to orthology and bidirectional BLAST with S. cerevisiae gene, added by getModelFromHomology
- 0.800975 prot_standard + ATP + L-aspartate + L-citrulline -> (N(omega)-L-arginino)succinic acid + AMP + diphosphate + H+ in the cytoplasm. argininosuccinate synthase (EC 6.3.4.5), no gene assigned. PMID 35347. Identified by MENECO to produce biomass components
- 0.800975 prot_standard + (N(omega)-L-arginino)succinic acid + AMP + diphosphate + H+ -> ATP + L-aspartate + L-citrulline in the cytoplasm. argininosuccinate synthase (reversible) (EC 6.3.4.5), no gene assigned. PMID 35347. Identified by MENECO to produce biomass components
- 2.901 prot_Q6CH25 + ATP + H2O + L-aspartate + L-glutamine -> AMP + diphosphate + H+ + L-asparagine + L-glutamate in the cytoplasm. asparagine synthase (glutamine-hydrolysing) (EC 6.3.5.4), encoded by YALI0A13387g. PMID 9881155. Reaction included due to orthology and bidirectional BLAST with S. cerevisiae gene, added by getModelFromHomology
- 0.800975 prot_standard + H2O + L-asparagine -> ammonium + L-aspartate in the cytoplasm. L-asparaginase (EC 3.5.1.1), no gene assigned. PMID 8026756. Added via addRxnsGenesMets()
- 0.0670277 prot_Q6C9F1 + ATP + L-aspartate -> 4-phospho-L-aspartate + ADP in the cytoplasm. aspartate kinase (EC 2.7.2.4), encoded by YALI0D11704g. PMID 9315655. Reaction included due to orthology and bidirectional BLAST with S. cerevisiae gene, added by getModelFromHomology
- 0.904676 prot_Q6C968 + 4-phospho-L-aspartate + H+ + NADPH -> L-aspartate 4-semialdehyde + NADP(+) + phosphate in the cytoplasm. aspartate-semialdehyde dehydrogenase (EC 1.2.1.11), encoded by YALI0D13596g. PMID 2570346. Reaction included due to orthology and bidirectional BLAST with S. cerevisiae gene, added by getModelFromHomology
- 0.471693 prot_Q6CAP2 + H+ + L-aspartate 4-semialdehyde + NADH -> L-homoserine + NAD in the cytoplasm. homoserine dehydrogenase (NADH) (EC 1.1.1.3), encoded by YALI0D01089g. PMID 8500624, 11341914. Reaction included due to orthology and bidirectional BLAST with S. cerevisiae gene, added by getModelFromHomology
- 0.260022 prot_Q6C1T8 + ATP + L-homoserine -> ADP + H+ + O-phospho-L-homoserine in the cytoplasm. homoserine kinase (EC 2.7.1.39), encoded by YALI0F13453g. PMID 8973190. Reaction included due to orthology and bidirectional BLAST with S. cerevisiae gene, added by getModelFromHomology
- 0.00379405 prot_Q6C0N3 + H2O + O-phospho-L-homoserine -> L-threonine + phosphate in the cytoplasm. threonine synthase (EC 4.2.3.1), encoded by YALI0F23221g. PMID 8082795. Reaction included due to bidirectional BLAST with S. cerevisiae gene, added by getModelFromHomology
- 0.919921 prot_Q6C6D8 + L-threonine -> 2-oxobutanoate + ammonium in the cytoplasm. L-threonine deaminase (EC 4.3.1.17, 4.3.1.19), encoded by YALI0E10307g. PMID 1628804. Reaction included due to bidirectional BLAST with S. cerevisiae gene, added by getModelFromHomology
- 0.250917 prot_Q6CG81 + L-threonine -> acetaldehyde + L-glycine in the cytoplasm. threonine aldolase (EC 4.1.2.48), encoded by YALI0A21417g. PMID 9151955. Reaction included due to orthology and bidirectional BLAST with S. cerevisiae gene, added by getModelFromHomology
- 0.471693 prot_Q6CAP2 + H+ + L-aspartate 4-semialdehyde + NADPH -> L-homoserine + NADP(+) in the cytoplasm. homoserine dehydrogenase (NADP) (EC 1.1.1.3), encoded by YALI0D01089g. PMID 8500624. Reaction included due to orthology and bidirectional BLAST with S. cerevisiae gene, added by getModelFromHomology
- 0.800975 prot_standard + ammonium + L-aspartate -> H2O + L-asparagine in the cytoplasm. L-asparaginase (reversible) (EC 3.5.1.1), no gene assigned. PMID 8026756. Added via addRxnsGenesMets()
- 3.25298 prot_F2Z6G2 + H+ + ornithine -> CO2 + putrescine in the cytoplasm. ornithine decarboxylase (EC 4.1.1.17), encoded by YALI0B11330g. Reaction included due to bidirectional BLAST with S. cerevisiae gene, added by getModelFromHomology
- 0.0165114 prot_Q6C6D8 + L-serine -> ammonium + pyruvate in the cytoplasm. L-serine deaminase (EC 4.3.1.17, 4.3.1.19), encoded by YALI0E10307g. PMID 2194168. Reaction included due to bidirectional BLAST with S. cerevisiae gene, added by getModelFromHomology
- 0.775301 prot_Q6C1X5 + ATP + shikimate -> 3-phosphoshikimic acid + ADP + H+ in the cytoplasm. shikimate kinase (EC 1.1.1.25, 2.5.1.19, 2.7.1.71, 4.2.1.10, 4.2.3.4), encoded by YALI0F12639g. PMID 6355828. Reaction included due to orthology and bidirectional BLAST with S. cerevisiae gene, added by getModelFromHomology
- 0.0597233 prot_Q6C985 + D-mannose 6-phosphate -> D-mannose 1-phosphate in the cytoplasm. phosphomannomutase (reversible) (EC 5.4.2.8), encoded by YALI0D13112g. Reaction included due to bidirectional BLAST with S. cerevisiae gene, added by getModelFromHomology
- 0.0563879 prot_Q6CCU3 + D-mannose 1-phosphate + GTP + H+ -> diphosphate + GDP-alpha-D-mannose in the cytoplasm. mannose-1-phosphate guanylyltransferase (EC 2.7.7.13), encoded by YALI0C06490g. Reaction included due to orthology and bidirectional BLAST with S. cerevisiae gene, added by getModelFromHomology
- 1.83106 prot_Q6C985 + D-mannose 1-phosphate -> D-mannose 6-phosphate in the cytoplasm. phosphomannomutase (EC 5.4.2.8), encoded by YALI0D13112g. Reaction included due to bidirectional BLAST with S. cerevisiae gene, added by getModelFromHomology
- 2.22035 prot_Q6C7B8 + D-glucose 6-phosphate -> D-glucose 1-phosphate in the cytoplasm. phosphoglucomutase (EC 5.4.2.2), encoded by YALI0E02090g. PMID 18042468, 8119301. Reaction included due to orthology and bidirectional BLAST with S. cerevisiae gene, added by getModelFromHomology
- 22.2035 prot_Q6C7B8 + D-glucose 1-phosphate -> D-glucose 6-phosphate in the cytoplasm. phosphoglucomutase (reversible) (EC 5.4.2.2), encoded by YALI0E02090g. PMID 18042468, 8119301. Reaction included due to orthology and bidirectional BLAST with S. cerevisiae gene, added by getModelFromHomology
- 0.0560707 prot_Q6BZX6 + alpha-D-ribose 1-phosphate + guanine -> guanosine + phosphate in the cytoplasm. guanosine phosphorylase (reversible) (EC 2.4.2.1), encoded by YALI0F30129g. PMID 23670538. Reaction included due to orthology and bidirectional BLAST with S. cerevisiae gene, added by getModelFromHomology
- 0.0101132 prot_Q6BZX6 + guanosine + phosphate -> alpha-D-ribose 1-phosphate + guanine in the cytoplasm. guanosine phosphorylase (EC 2.4.2.1), encoded by YALI0F30129g. PMID 23670538. Reaction included due to orthology and bidirectional BLAST with S. cerevisiae gene, added by getModelFromHomology
- 0.0697572 prot_Q6BZX6 + alpha-D-ribose 1-phosphate + hypoxanthine -> inosine + phosphate in the cytoplasm. inosine phosphorylase (reversible) (EC 2.4.2.1), encoded by YALI0F30129g. PMID 23670538. Reaction included due to orthology and bidirectional BLAST with S. cerevisiae gene, added by getModelFromHomology
- 0.000316399 prot_Q6BZX6 + inosine + phosphate -> alpha-D-ribose 1-phosphate + hypoxanthine in the cytoplasm. inosine phosphorylase (EC 2.4.2.1), encoded by YALI0F30129g. PMID 23670538. Reaction included due to orthology and bidirectional BLAST with S. cerevisiae gene, added by getModelFromHomology
- 0.00220223 prot_Q6C682 + 6-O-phosphono-D-glucono-1,5-lactone + H2O -> 6-phospho-D-gluconate + H+ in the cytoplasm. 6-phosphogluconolactonase (EC 3.1.1.31), encoded by YALI0E11671g. PMID 14454532.
- 0.69924 prot_Q6CFG7 + 2-methylbutanal + H+ + NADPH -> 2-methylbutanol + NADP(+) in the cytoplasm. aldehyde dehydrogenase (2-methylbutanol, NADP) (EC 1.1.1.-, 1.1.1.2), encoded by YALI0B07117g. PMID 12210903, 12423374. Reaction included due to bidirectional BLAST with S. cerevisiae gene, added by getModelFromHomology
- 2.40745 prot_Q6CDR7 + 2-methylbutanal + H+ + NADPH -> 2-methylbutanol + NADP(+) in the cytoplasm. aldehyde dehydrogenase (2-methylbutanol, NADP) (EC 1.1.1.-, 1.1.1.2), encoded by YALI0B21780g. PMID 12210903, 12423374. Reaction included due to bidirectional BLAST with S. cerevisiae gene, added by getModelFromHomology
- 0.640072 prot_Q6CCI5 + 2-methylbutanal + H+ + NADPH -> 2-methylbutanol + NADP(+) in the cytoplasm. aldehyde dehydrogenase (2-methylbutanol, NADP) (EC 1.1.1.-, 1.1.1.2), encoded by YALI0C09119g. PMID 12210903, 12423374. Reaction included due to bidirectional BLAST with S. cerevisiae gene, added by getModelFromHomology
- 0.651488 prot_Q6CC16 + 2-methylbutanal + H+ + NADPH -> 2-methylbutanol + NADP(+) in the cytoplasm. aldehyde dehydrogenase (2-methylbutanol, NADP) (EC 1.1.1.-, 1.1.1.2), encoded by YALI0C13508g. PMID 12210903, 12423374. Reaction included due to bidirectional BLAST with S. cerevisiae gene, added by getModelFromHomology
- 0.639569 prot_Q6CAC3 + 2-methylbutanal + H+ + NADPH -> 2-methylbutanol + NADP(+) in the cytoplasm. aldehyde dehydrogenase (2-methylbutanol, NADP) (EC 1.1.1.-, 1.1.1.2), encoded by YALI0D04092g. PMID 12210903, 12423374. Reaction included due to bidirectional BLAST with S. cerevisiae gene, added by getModelFromHomology
- 3.7028 prot_Q6C5G1 + 2-methylbutanal + H+ + NADPH -> 2-methylbutanol + NADP(+) in the cytoplasm. aldehyde dehydrogenase (2-methylbutanol, NADP) (EC 1.1.1.-, 1.1.1.2), encoded by YALI0E18348g. PMID 12210903, 12423374. Reaction included due to bidirectional BLAST with S. cerevisiae gene, added by getModelFromHomology
- 0.297709 prot_Q6C2L0 + 2-methylbutanal + H+ + NADPH -> 2-methylbutanol + NADP(+) in the cytoplasm. aldehyde dehydrogenase (2-methylbutanol, NADP) (EC 1.1.1.-, 1.1.1.2), encoded by YALI0F06974g. PMID 12210903, 12423374. Reaction included due to bidirectional BLAST with S. cerevisiae gene, added by getModelFromHomology
- 6.75742 prot_Q6C177 + 2-methylbutanal + H+ + NADPH -> 2-methylbutanol + NADP(+) in the cytoplasm. aldehyde dehydrogenase (2-methylbutanol, NADP) (EC 1.1.1.-, 1.1.1.2), encoded by YALI0F18590g. PMID 12210903, 12423374. Reaction included due to bidirectional BLAST with S. cerevisiae gene, added by getModelFromHomology
- 0.0841787 prot_Q6C9L5 + (S)-3-methyl-2-oxopentanoate + H+ -> 2-methylbutanal + CO2 in the cytoplasm. 3-methyl-2-oxopentanoate decarboxylase (EC 4.1.1.-, 4.1.1.1, 4.1.1.43, 4.1.1.74), encoded by YALI0D10131g. PMID 12902239.
- 0.00467575 prot_Q6C6Z5 + H2O + L-histidinol phosphate -> L-histidinol + phosphate in the cytoplasm. histidinol-phosphatase (EC 3.1.3.15), encoded by YALI0E05049g. Identified by MENECO to produce biomass components
- 0.728333 prot_Q6CGV2 + H2O + L-histidinol + 2 NAD -> 3 H+ + L-histidine + 2 NADH in the cytoplasm. histidinol dehydrogenase (EC 1.1.1.23, 3.5.4.19, 3.6.1.31), encoded by YALI0A15950g. Reaction included due to bidirectional BLAST with S. cerevisiae gene, added by getModelFromHomology
- 0.122218 prot_Q6C6I2 + 0.649617 prot_Q6C6T5 + ATP + H+ + L-2-aminoadipate + NADPH -> AMP + diphosphate + L-allysine + NADP(+) in the cytoplasm. L-aminoadipate-semialdehyde dehydrogenase (NADPH) (EC 1.2.1.31, 1.2.1.95, 2.7.8.7), encoded by YALI0E06457g and YALI0E09306g. PMID 3928261. Reaction included due to orthology with S. cerevisiae gene, added by getModelFromHomology
- 2.24761e-06 prot_Q6CFB6 + 2 acetyl-CoA -> acetoacetyl-CoA + CoA in the cytoplasm. acetyl-CoA C-acetyltransferase (EC 2.3.1.9), encoded by YALI0B08536g.
- 2.95713 prot_Q6BZW0 + acetoacetyl-CoA + acetyl-CoA + H2O -> 3-hydroxy-3-methylglutaryl-CoA + CoA + H+ in the cytoplasm. hydroxymethylglutaryl CoA synthase (EC 2.3.3.10), encoded by YALI0F30481g. Reaction included due to orthology and bidirectional BLAST with S. cerevisiae gene, added by getModelFromHomology
- 13.0181 prot_Q6C704 + 3-hydroxy-3-methylglutaryl-CoA + 2 H+ + 2 NADPH -> (R)-mevalonate + CoA + 2 NADP(+) in the cytoplasm. hydroxymethylglutaryl CoA reductase (EC 1.1.1.34), encoded by YALI0E04807g. Reaction included due to orthology and bidirectional BLAST with S. cerevisiae gene, added by getModelFromHomology
- 0.470945 prot_Q6CEF6 + (R)-mevalonate + ATP -> (R)-5-phosphomevalonic acid + ADP + H+ in the cytoplasm. mevalonate kinase (atp) (EC 2.7.1.36), encoded by YALI0B16038g. Reaction included due to orthology with S. cerevisiae gene, added by getModelFromHomology
- 3.7031 prot_Q6C6U3 + (R)-5-phosphomevalonic acid + ATP -> (R)-5-diphosphomevalonic acid + ADP in the cytoplasm. phosphomevalonate kinase (EC 2.7.4.2), encoded by YALI0E06193g. Reaction included due to orthology and bidirectional BLAST with S. cerevisiae gene, added by getModelFromHomology
- 2.4034 prot_Q6C2S1 + (R)-5-diphosphomevalonic acid + ATP -> ADP + CO2 + isopentenyl diphosphate + phosphate in the cytoplasm. mevalonate pyrophoshate decarboxylase (EC 4.1.1.33), encoded by YALI0F05632g. Reaction included due to orthology and bidirectional BLAST with S. cerevisiae gene, added by getModelFromHomology
- 10.1346 prot_Q6C6W3 + isopentenyl diphosphate + prenyl diphosphate -> diphosphate + geranyl diphosphate in the cytoplasm. dimethylallyltranstransferase (EC 2.5.1.1, 2.5.1.10), encoded by YALI0E05753g. Reaction included due to orthology and bidirectional BLAST with S. cerevisiae gene, added by getModelFromHomology
- 10.1346 prot_Q6C6W3 + geranyl diphosphate + isopentenyl diphosphate -> farnesyl diphosphate + diphosphate in the cytoplasm. geranyltranstransferase (EC 2.5.1.1, 2.5.1.10), encoded by YALI0E05753g. Reaction included due to orthology and bidirectional BLAST with S. cerevisiae gene, added by getModelFromHomology
- 9.42323 prot_Q6C8T9 + farnesyl diphosphate + isopentenyl diphosphate -> geranylgeranyl diphosphate + diphosphate in the cytoplasm. farnesyltranstransferase (EC 2.5.1.-, 2.5.1.1, 2.5.1.10, 2.5.1.29), encoded by YALI0D17050g. PMID 7665600. Reaction included due to orthology and bidirectional BLAST with S. cerevisiae gene, added by getModelFromHomology